CDP-diacylglycerol biosynthesis I in an organism or community that the file does not name
Subsystem of Generated by homology with MetaCyc database (JunGeng/Microbiota-D3), a genome-scale metabolic model of an organism or community that the file does not name. It holds 3 reactions and 3 genes.

- ACYL-COA + ACYL-SN-GLYCEROL-3P -> CoA + 1-acyl-2-hexadecenoyl-sn-glycero-3-phosphate in the system. lysophosphatidate acyltransferase;acyl-CoA:1-acyl-sn-glycerol-3-phosphate 2-O-acyltransferase;1-acyl-sn-glycerol-3-phosphate acyltransferase gamma;1-acyl-sn-glycerol-3-phosphate acyltransferase epsilon;1-acyl-sn-glycerol-3-phosphate acyl transferase;1-acyl-sn-glycerol-3-phosphate acyltransferase delta;1-acyl-sn-glycerol-3-phosphate acyltransferase beta;1-acyl-sn-glycero-3-phosphate acyltransferase (EC 2.3.1.51), encoded by WP_024853945.1.
- CTP + 1-acyl-2-hexadecenoyl-sn-glycero-3-phosphate + H+ -> CDP-DAG + diphosphate in the system. phosphatidate cytidylyltransferase;CTP:phosphatidate cytidyltransferase;CDP-diacylglycerol synthase (EC 2.7.7.41), encoded by WP_024852812.1.
- glycerone phosphate + NADH-P-OR-NOP + H+ -> sn-glycerol 3-phosphate + NAD(P)+ in the system. glycerol-3-phosphate dehydrogenase (EC 1.1.1.94), encoded by WP_024852424.1.